Cell cycle - Caulobacter - Brevundimonas sp. NIBR11
KEGG pathway bren04112
Organism: Brevundimonas sp. NIBR11 (Prokaryotes > Bacteria > Alphaproteobacteria > Brevundimonas)
Projected from a reference pathway through KEGG orthologs, so not all of it need apply to this organism.
Only part of this genome's gene assignments is listed here.
Class: Cellular Processes > Cell growth and death

Cell cycle progression of Caulobacter crescentus is implemented by an elaborate transcriptional regulatory network. During the life cycle, Caulobacter divides asymmetrically producing two distinct cell types with specialized development programs. The sessile stalked cell immediately initiates a new round of division cycle, whereas the motile swarmer cell remains in the G1 phase for a defined interval before differentiating into the stalked cell and entering into the S phase. The division process is centered around three master regulator proteins, DnaA, GcrA, and CtrA. DnaA and GcrA together drive the synthesis of proteins needed to complete DNA replication. CtrA controls the transcription of a diverse group of genes, which are required for essential morphological, metabolic, and cell cycle events.

Interactions and regulation (reference wiring, genes placed by orthology)
* dnaA induces expression of KKHFBJBL_02566 [podJ] and dnaB/dnaC.
* KKHFBJBL_02566 [podJ] binds pleC.
* pleC activates pleD by phosphorylation.
* pleC inhibits divK by dephosphorylation.
* divK inhibits rcsC_5.
* rcsC_5 activates chpT by phosphorylation.
* chpT inhibits cpdR by phosphorylation.
* The complex of clpP + clpX inhibits cpdR.

Genes
* lon (KKHFBJBL_01679): ATP-dependent Lon protease [K01338; EC 3.4.21.53]
* clpP (KKHFBJBL_01685): ATP-dependent Clp protease, protease subunit [K01358; EC 3.4.21.92]
* dnaA (KKHFBJBL_00001): chromosomal replication initiator protein [K02313]
* dnaB (KKHFBJBL_01727): replicative DNA helicase [K02314; EC 5.6.2.3]
* dnaC (KKHFBJBL_01836): replicative DNA helicase [K02314; EC 5.6.2.3]
* pleD (KKHFBJBL_01954): two-component system, cell cycle response regulator [K02488; EC 2.7.7.65]
* murG (KKHFBJBL_01998): UDP-N-acetylglucosamine--N-acetylmuramyl-(pentapeptide) pyrophosphoryl-undecaprenol N-acetylglucosamine transferase [K02563; EC 2.4.1.227]
* ftsZ (KKHFBJBL_01979): cell division protein FtsZ [K03531]
* clpX (KKHFBJBL_01681): ATP-dependent Clp protease ATP-binding subunit ClpX [K03544]
* ftsW (KKHFBJBL_01999): peptidoglycan glycosyltransferase [K03588; EC 2.4.99.28]
* ftsQ (KKHFBJBL_01982): cell division protein FtsQ [K03589]
* ftsA (KKHFBJBL_01981): cell division protein FtsA [K03590]
* pleC (KKHFBJBL_02369): two-component system, cell cycle sensor histidine kinase PleC [K07716; EC 2.7.13.3]
* divK (KKHFBJBL_01955): two-component system, cell cycle response regulator DivK [K11443]
* mmpA (KKHFBJBL_01426): regulator of sigma E protease [K11749; EC 3.4.24.-]
* KKHFBJBL_02566: hypothetical protein [K13582]
* rcsC_5 (KKHFBJBL_00407): two-component system, cell cycle sensor histidine kinase and response regulator CckA [K13587; EC 2.7.13.3]
* chpT (KKHFBJBL_00428): histidine phosphotransferase ChpT [K13588]
* cpdR (KKHFBJBL_00086): two-component system, cell cycle response regulator CpdR [K13589]
